A KEGG organism pathway
Organism: Flavobacterium psychrophilum 950106-1/1 (Prokaryotes > Bacteria > Bacteroidota > Flavobacterium)
Projected from a reference pathway through KEGG orthologs, so not all of it need apply to this organism.

## Reaction sequence 1
1) 5-Phospho-alpha-D-ribose 1-diphosphate + L-Glutamine => 5-Phosphoribosylamine. 5-Phosphoribosylamine + Diphosphate + L-Glutamate <=> L-Glutamine + 5-Phospho-alpha-D-ribose 1-diphosphate + H2O (R01072, EC 2.4.2.14). Catalysed by amidophosphoribosyltransferase: IB65_00875.
2) 5-Phosphoribosylamine => 5'-Phosphoribosylglycinamide. ATP + 5-Phosphoribosylamine + Glycine <=> ADP + Orthophosphate + 5'-Phosphoribosylglycinamide (R04144, EC 6.3.4.13). Catalysed by phosphoribosylamine---glycine ligase: IB65_12500.
3) 5'-Phosphoribosylglycinamide => 5'-Phosphoribosyl-N-formylglycinamide. 10-Formyltetrahydrofolate + 5'-Phosphoribosylglycinamide <=> Tetrahydrofolate + 5'-Phosphoribosyl-N-formylglycinamide (R04325, EC 2.1.2.2). Catalysed by phosphoribosylglycinamide formyltransferase 1: IB65_00890. Alternatively: Formate + ATP + 5'-Phosphoribosylglycinamide <=> ADP + Orthophosphate + 5'-Phosphoribosyl-N-formylglycinamide (R06974, EC 6.3.1.21). Catalysed by phosphoribosylglycinamide formyltransferase 2: purT (IB65_01930).
4) 5'-Phosphoribosyl-N-formylglycinamide => 2-(Formamido)-N1-(5'-phosphoribosyl)acetamidine. ATP + 5'-Phosphoribosyl-N-formylglycinamide + L-Glutamine + H2O <=> ADP + Orthophosphate + 2-(Formamido)-N1-(5'-phosphoribosyl)acetamidine + L-Glutamate (R04463, EC 6.3.5.3). Catalysed by phosphoribosylformylglycinamidine synthase: IB65_03405.
5) 2-(Formamido)-N1-(5'-phosphoribosyl)acetamidine => Aminoimidazole ribotide. ATP + 2-(Formamido)-N1-(5'-phosphoribosyl)acetamidine <=> ADP + Orthophosphate + Aminoimidazole ribotide (R04208, EC 6.3.3.1). Catalysed by phosphoribosylformylglycinamidine cyclo-ligase: IB65_03350.
6) Aminoimidazole ribotide => 5-Carboxyamino-1-(5-phospho-D-ribosyl)imidazole. ATP + Aminoimidazole ribotide + HCO3- <=> ADP + Orthophosphate + 5-Carboxyamino-1-(5-phospho-D-ribosyl)imidazole (R07404, EC 6.3.4.18). Catalysed by 5-(carboxyamino)imidazole ribonucleotide synthase: IB65_06445.
7) 5-Carboxyamino-1-(5-phospho-D-ribosyl)imidazole <=> 1-(5-Phospho-D-ribosyl)-5-amino-4-imidazolecarboxylate (R07405, EC 5.4.99.18). Catalysed by 5-(carboxyamino)imidazole ribonucleotide mutase: IB65_06450.
8) 1-(5-Phospho-D-ribosyl)-5-amino-4-imidazolecarboxylate <=> 1-(5'-Phosphoribosyl)-5-amino-4-(N-succinocarboxamide)-imidazole. ATP + 1-(5-Phospho-D-ribosyl)-5-amino-4-imidazolecarboxylate + L-Aspartate <=> ADP + Orthophosphate + 1-(5'-Phosphoribosyl)-5-amino-4-(N-succinocarboxamide)-imidazole (R04591, EC 6.3.2.6). Catalysed by phosphoribosylaminoimidazole-succinocarboxamide synthase: IB65_05005.
9) 1-(5'-Phosphoribosyl)-5-amino-4-(N-succinocarboxamide)-imidazole <=> 1-(5'-Phosphoribosyl)-5-amino-4-imidazolecarboxamide. 1-(5'-Phosphoribosyl)-5-amino-4-(N-succinocarboxamide)-imidazole <=> Fumarate + 1-(5'-Phosphoribosyl)-5-amino-4-imidazolecarboxamide (R04559, EC 4.3.2.2). Catalysed by adenylosuccinate lyase: IB65_08980.
10) 1-(5'-Phosphoribosyl)-5-amino-4-imidazolecarboxamide => 1-(5'-Phosphoribosyl)-5-formamido-4-imidazolecarboxamide. 10-Formyltetrahydrofolate + 1-(5'-Phosphoribosyl)-5-amino-4-imidazolecarboxamide <=> Tetrahydrofolate + 1-(5'-Phosphoribosyl)-5-formamido-4-imidazolecarboxamide (R04560, EC 2.1.2.3). Catalysed by phosphoribosylaminoimidazolecarboxamide formyltransferase / IMP cyclohydrolase: IB65_12210.
11) 1-(5'-Phosphoribosyl)-5-formamido-4-imidazolecarboxamide <=> IMP. IMP + H2O <=> 1-(5'-Phosphoribosyl)-5-formamido-4-imidazolecarboxamide (R01127, EC 3.5.4.10). Catalysed by phosphoribosylaminoimidazolecarboxamide formyltransferase / IMP cyclohydrolase: IB65_12210.

## Reaction sequence 2
1) IMP => Xanthosine 5'-phosphate. IMP + NAD+ + H2O <=> Xanthosine 5'-phosphate + NADH + H+ (R01130, EC 1.1.1.205). Catalysed by IMP dehydrogenase: IB65_09055.
2) Xanthosine 5'-phosphate => GMP. ATP + Xanthosine 5'-phosphate + Ammonia <=> AMP + Diphosphate + GMP (R01230, EC 6.3.5.2). Catalysed by GMP synthase (glutamine-hydrolysing): guaA (IB65_09475). Alternatively: ATP + Xanthosine 5'-phosphate + L-Glutamine + H2O <=> AMP + Diphosphate + GMP + L-Glutamate (R01231, EC 6.3.5.2). Catalysed by GMP synthase (glutamine-hydrolysing): guaA.
3) GMP <=> GDP. ATP + GMP <=> ADP + GDP (R00332, EC 2.7.4.8). Catalysed by guanylate kinase: IB65_01610.
4) GDP <=> GTP. ATP + GDP <=> ADP + GTP (R00330, EC 2.7.4.6). Catalysed by nucleoside-diphosphate kinase: IB65_06660.

## Reaction sequence 3
1) IMP => N6-(1,2-Dicarboxyethyl)-AMP. GTP + IMP + L-Aspartate <=> GDP + Orthophosphate + N6-(1,2-Dicarboxyethyl)-AMP (R01135, EC 6.3.4.4). Catalysed by adenylosuccinate synthase: IB65_09515.
2) N6-(1,2-Dicarboxyethyl)-AMP => AMP. N6-(1,2-Dicarboxyethyl)-AMP <=> Fumarate + AMP (R01083, EC 4.3.2.2). Catalysed by adenylosuccinate lyase: IB65_08980.
3) AMP <=> ADP. ATP + AMP <=> 2 ADP (R00127, EC 2.7.4.3). Catalysed by adenylate kinase: IB65_06430.
4) ADP <=> ATP. ATP + NDP <=> ADP + Nucleoside triphosphate (R00331, EC 2.7.4.6). Catalysed by nucleoside-diphosphate kinase: IB65_06660.

## Reaction sequence 4
1) ADP => dADP. dADP + Thioredoxin disulfide + H2O <=> Thioredoxin + ADP (R02017, EC 1.17.4.1). Catalysed by ribonucleoside-diphosphate reductase alpha chain: IB65_02175; ribonucleoside-diphosphate reductase beta chain: IB65_02180.
2) dADP <=> dATP. ATP + dADP <=> ADP + dATP (R01137, EC 2.7.4.6). Catalysed by nucleoside-diphosphate kinase: IB65_06660.
3) New starting compound: GDP => dGDP. dGDP + Thioredoxin disulfide + H2O <=> GDP + Thioredoxin (R02019, EC 1.17.4.1). Catalysed by ribonucleoside-diphosphate reductase alpha chain: IB65_02175; ribonucleoside-diphosphate reductase beta chain: IB65_02180.
4) dGDP <=> dGTP. ATP + dGDP <=> ADP + dGTP (R01857, EC 2.7.4.6). Catalysed by nucleoside-diphosphate kinase: IB65_06660.
5) New starting compound: CDP => dCDP. dCDP + Thioredoxin disulfide + H2O <=> Thioredoxin + CDP (R02024, EC 1.17.4.1). Catalysed by ribonucleoside-diphosphate reductase alpha chain: IB65_02175; ribonucleoside-diphosphate reductase beta chain: IB65_02180.
6) dCDP => dCTP. ATP + dCDP <=> ADP + dCTP (R02326, EC 2.7.4.6). Catalysed by nucleoside-diphosphate kinase: IB65_06660.
7) New starting compound: UDP => dUDP. dUDP + Thioredoxin disulfide + H2O <=> Thioredoxin + UDP (R02018, EC 1.17.4.1). Catalysed by ribonucleoside-diphosphate reductase alpha chain: IB65_02175; ribonucleoside-diphosphate reductase beta chain: IB65_02180.
8) dUDP => dUTP. ATP + dUDP <=> ADP + dUTP (R02331, EC 2.7.4.6). Catalysed by nucleoside-diphosphate kinase: IB65_06660.

## Reaction sequence 5 (genes listed for only part of it)
1) GMP => Guanosine. GMP + H2O <=> Guanosine + Orthophosphate (R01227, EC 3.1.3.5). Catalysed by 5'-nucleotidase: IB65_09155; 5'/3'-nucleotidase: IB65_11780.
2) Guanosine <=> Guanine. Guanosine + Orthophosphate <=> Guanine + alpha-D-Ribose 1-phosphate (R02147, EC 2.4.2.1). Catalysed by purine-nucleoside phosphorylase: IB65_06980.
3) Guanine => Xanthine. Reaction R01676. No gene is listed for this step.
4) Xanthine => Urate. Reaction R02103 or R02107. No gene is listed for this step.

## Further reactions
- IMP => Inosine. IMP + H2O <=> Inosine + Orthophosphate (R01126, EC 3.1.3.5). Catalysed by 5'-nucleotidase: IB65_09155; 5'/3'-nucleotidase: IB65_11780.
- AMP => Adenosine. AMP + H2O <=> Adenosine + Orthophosphate (R00183, EC 3.1.3.5). Catalysed by 5'-nucleotidase: IB65_09155; 5'/3'-nucleotidase: IB65_11780.
- Inosine <=> Hypoxanthine. Inosine + Orthophosphate <=> Hypoxanthine + alpha-D-Ribose 1-phosphate (R01863, EC 2.4.2.1). Catalysed by purine-nucleoside phosphorylase: IB65_06980.
- D-Ribose 5-phosphate => 5-Phospho-alpha-D-ribose 1-diphosphate. ATP + D-Ribose 5-phosphate <=> AMP + 5-Phospho-alpha-D-ribose 1-diphosphate (R01049, EC 2.7.6.1). Catalysed by ribose-phosphate pyrophosphokinase: IB65_00665.
- Adenine => Hypoxanthine. Adenine + H2O <=> Hypoxanthine + Ammonia (R01244, EC 3.5.4.2). Catalysed by adenine deaminase: IB65_04920.
- Hypoxanthine => IMP. IMP + Diphosphate <=> Hypoxanthine + 5-Phospho-alpha-D-ribose 1-diphosphate (R01132, EC 2.4.2.8). Catalysed by hypoxanthine phosphoribosyltransferase: IB65_06435.
- Adenine <=> Deoxyadenosine. Deoxyadenosine + Orthophosphate <=> Adenine + 2-Deoxy-D-ribose 1-phosphate (R02557, EC 2.4.2.1). Catalysed by purine-nucleoside phosphorylase: IB65_06980.
- dAMP <=> dADP. ATP + dAMP <=> ADP + dADP (R01547, EC 2.7.4.3). Catalysed by adenylate kinase: IB65_06430.
- dAMP <=> Deoxyadenosine. dAMP + H2O <=> Deoxyadenosine + Orthophosphate (R02088, EC 3.1.3.5). Catalysed by 5'-nucleotidase: IB65_09155; 5'/3'-nucleotidase: IB65_11780.
- Deoxyinosine <=> Hypoxanthine. Deoxyinosine + Orthophosphate <=> Hypoxanthine + 2-Deoxy-D-ribose 1-phosphate (R02748, EC 2.4.2.1). Catalysed by purine-nucleoside phosphorylase: IB65_06980.
- Adenosine <=> Adenine. Adenosine + Orthophosphate <=> Adenine + alpha-D-Ribose 1-phosphate (R01561, EC 2.4.2.1). Catalysed by purine-nucleoside phosphorylase: IB65_06980.
- Xanthine => Xanthosine 5'-phosphate. Xanthosine 5'-phosphate + Diphosphate <=> Xanthine + 5-Phospho-alpha-D-ribose 1-diphosphate (R02142, EC 2.4.2.8). Catalysed by hypoxanthine phosphoribosyltransferase: IB65_06435.
- Xanthosine 5'-phosphate => Xanthosine. Xanthosine 5'-phosphate + H2O <=> Xanthosine + Orthophosphate (R02719, EC 3.1.3.5). Catalysed by 5'-nucleotidase: IB65_09155; 5'/3'-nucleotidase: IB65_11780.
- Xanthosine <=> Xanthine. Xanthosine + Orthophosphate <=> Xanthine + alpha-D-Ribose 1-phosphate (R02297, EC 2.4.2.1). Catalysed by purine-nucleoside phosphorylase: IB65_06980.
- ATP => 3',5'-Cyclic AMP. ATP <=> 3',5'-Cyclic AMP + Diphosphate (R00089, EC 4.6.1.1). Catalysed by adenylate cyclase: IB65_00870.
- Guanine => GMP. GMP + Diphosphate <=> Guanine + 5-Phospho-alpha-D-ribose 1-diphosphate (R01229, EC 2.4.2.8). Catalysed by hypoxanthine phosphoribosyltransferase: IB65_06435.
- dGTP => dGMP. dGTP + H2O <=> dGMP + Diphosphate (R01855, EC 3.6.1.-). Catalysed by XTP/dITP diphosphohydrolase: IB65_09050.
- dGMP <=> Deoxyguanosine. dGMP + H2O <=> Deoxyguanosine + Orthophosphate (R01968, EC 3.1.3.5). Catalysed by 5'-nucleotidase: IB65_09155; 5'/3'-nucleotidase: IB65_11780.
- dGMP <=> dGDP. ATP + dGMP <=> ADP + dGDP (R02090, EC 2.7.4.8). Catalysed by guanylate kinase: IB65_01610.
- N6-Succino-2-amino-2'-deoxyadenylate => dZMP. N6-Succino-2-amino-2'-deoxyadenylate <=> dZMP + Fumarate (R12851, EC 4.3.2.2). Catalysed by adenylosuccinate lyase: IB65_08980.
- dZMP => dZDP. dZMP + ATP <=> dZDP + ADP (R12852, EC 2.7.4.8). Catalysed by guanylate kinase: IB65_01610.
- dZDP => dZTP. dZDP + ATP <=> dZTP + ADP (R12853, EC 2.7.4.6). Catalysed by nucleoside-diphosphate kinase: IB65_06660.
- Deoxyguanosine <=> Guanine. Deoxyguanosine + Orthophosphate <=> Guanine + 2-Deoxy-D-ribose 1-phosphate (R01969, EC 2.4.2.1). Catalysed by purine-nucleoside phosphorylase: IB65_06980.
- dGTP => Deoxyguanosine. dGTP + H2O <=> Deoxyguanosine + Triphosphate (R01856, EC 3.1.5.1). Catalysed by dGTPase: IB65_01275.
- GTP => Guanosine 3'-diphosphate 5'-triphosphate. ATP + GTP <=> AMP + Guanosine 3'-diphosphate 5'-triphosphate (R00429, EC 2.7.6.5). Catalysed by GTP diphosphokinase / guanosine-3',5'-bis(diphosphate) 3'-diphosphatase: IB65_09315.
- Guanosine 3'-diphosphate 5'-triphosphate <=> Guanosine 3',5'-bis(diphosphate). Guanosine 3'-diphosphate 5'-triphosphate + H2O <=> Guanosine 3',5'-bis(diphosphate) + Orthophosphate (R03409, EC 3.6.1.11, 3.6.1.40). Catalysed by exopolyphosphatase / guanosine-5'-triphosphate,3'-diphosphate pyrophosphatase: IB65_04460.
- Guanosine 3',5'-bis(diphosphate) <=> GDP. Guanosine 3',5'-bis(diphosphate) + H2O <=> GDP + Diphosphate (R00336, EC 3.1.7.2). Catalysed by GTP diphosphokinase / guanosine-3',5'-bis(diphosphate) 3'-diphosphatase: IB65_09315.
- GTP => 3',5'-Cyclic GMP. GTP <=> 3',5'-Cyclic GMP + Diphosphate (R00434, EC 4.6.1.1). Catalysed by adenylate cyclase: IB65_00870.
- IDP <=> ITP. ATP + IDP <=> ADP + ITP (R00722, EC 2.7.4.6). Catalysed by nucleoside-diphosphate kinase: IB65_06660.
- ITP => IMP. ITP + H2O <=> IMP + Diphosphate (R00720, EC 3.6.1.66). Catalysed by XTP/dITP diphosphohydrolase: IB65_09050.
- alpha-D-Ribose 1-phosphate <=> D-Ribose 5-phosphate (R01057, EC 5.4.2.2). Catalysed by phosphoglucomutase: IB65_05300.
- XTP => Xanthosine 5'-phosphate. XTP + H2O <=> Xanthosine 5'-phosphate + Diphosphate (R02720, EC 3.6.1.66). Catalysed by XTP/dITP diphosphohydrolase: IB65_09050.
- dIDP <=> dITP. ATP + dIDP <=> ADP + dITP (R03530, EC 2.7.4.6). Catalysed by nucleoside-diphosphate kinase: IB65_06660.
- dITP => 2'-Deoxyinosine 5'-phosphate. dITP + H2O <=> 2'-Deoxyinosine 5'-phosphate + Diphosphate (R03531, EC 3.6.1.66). Catalysed by XTP/dITP diphosphohydrolase: IB65_09050.
- 3'-AMP => Adenosine. 3'-AMP + H2O <=> Adenosine + Orthophosphate (R01562, EC 3.1.3.6). Catalysed by 5'/3'-nucleotidase: IB65_11780.
- Guanosine 3'-phosphate => Guanosine. Guanosine 3'-phosphate + H2O <=> Guanosine + Orthophosphate (R02148, EC 3.1.3.6). Catalysed by 5'/3'-nucleotidase: IB65_11780.

Name of this pathway: Purine metabolism - Flavobacterium psychrophilum 950106-1/1
KEGG pathway fpq00230
Class: Metabolism > Nucleotide metabolism

## Modules complete in this genome
- De novo purine biosynthesis, PRPP + glutamine => IMP (M00048)
- Adenine ribonucleotide biosynthesis, IMP => ADP,ATP (M00049)
- Guanine ribonucleotide biosynthesis, IMP => GDP,GTP (M00050)
- Deoxyribonucleotide biosynthesis, ADP/GDP/CDP/UDP => dATP/dGTP/dCTP/dUTP (M00053)
- PRPP biosynthesis, ribose-5P => PRPP (M00005)
